One subsystem of Pseudomonas_A_stutzeri_MAG_01_testmultiplegenomes (TheMEMOLab/SalmonMicrobialGenomeAtlas_SMGA), a genome-scale metabolic model of an organism or community that the file does not name: 12 reactions and 24 genes.
The model file names no subsystems; reactions are grouped by the subsystem or pathway that their identifiers have in BiGG, VMH, KEGG or MetaCyc, so a group may be only a fragment of its pathway.

1. Acetyl CoA acetyl CoA C acetyltransferase, EC 2.3.1.9
   2 Acetyl-CoA → CoA + Acetoacetyl-CoA  (cytosol)
   Genes: (Pseudomonas_A_stutzeri_MAG_01__testmultiplegenomes.RAST.CDS.240 or Pseudomonas_A_stutzeri_MAG_01__testmultiplegenomes.RAST.CDS.4029 or Pseudomonas_A_stutzeri_MAG_01__testmultiplegenomes.RAST.CDS.2181 or Pseudomonas_A_stutzeri_MAG_01__testmultiplegenomes.RAST.CDS.3895) or (Pseudomonas_A_stutzeri_MAG_01__testmultiplegenomes.RAST.CDS.3895 or Pseudomonas_A_stutzeri_MAG_01__testmultiplegenomes.RAST.CDS.2181 or Pseudomonas_A_stutzeri_MAG_01__testmultiplegenomes.RAST.CDS.2978)

2. S 3 Hydroxybutanoyl CoA NAD plus oxidoreductase, EC 1.1.1.211, 1.1.1.35
   NAD+ + (S)-3-Hydroxybutanoyl-CoA ⇌ H+ + NADH + Acetoacetyl-CoA  (cytosol)
   Genes: (Pseudomonas_A_stutzeri_MAG_01__testmultiplegenomes.RAST.CDS.241 or Pseudomonas_A_stutzeri_MAG_01__testmultiplegenomes.RAST.CDS.2822 or Pseudomonas_A_stutzeri_MAG_01__testmultiplegenomes.RAST.CDS.2977 or Pseudomonas_A_stutzeri_MAG_01__testmultiplegenomes.RAST.CDS.681 or Pseudomonas_A_stutzeri_MAG_01__testmultiplegenomes.RAST.CDS.2928) or (Pseudomonas_A_stutzeri_MAG_01__testmultiplegenomes.RAST.CDS.241 or Pseudomonas_A_stutzeri_MAG_01__testmultiplegenomes.RAST.CDS.2822 or Pseudomonas_A_stutzeri_MAG_01__testmultiplegenomes.RAST.CDS.681 or Pseudomonas_A_stutzeri_MAG_01__testmultiplegenomes.RAST.CDS.2977 or Pseudomonas_A_stutzeri_MAG_01__testmultiplegenomes.RAST.CDS.2928)

3. Palmitoyl CoA oxygen 2 oxidoreductase, EC 1.3.3.6, 1.3.8.9, 1.3.99.-
   H+ + FAD + Palmitoyl-CoA (n-C16:0CoA) ⇌ FADH2 + Trans-Hexadec-2-enoyl-CoA  (cytosol)
   Genes: Pseudomonas_A_stutzeri_MAG_01__testmultiplegenomes.RAST.CDS.2180 or (Pseudomonas_A_stutzeri_MAG_01__testmultiplegenomes.RAST.CDS.1675 or Pseudomonas_A_stutzeri_MAG_01__testmultiplegenomes.RAST.CDS.3070 or Pseudomonas_A_stutzeri_MAG_01__testmultiplegenomes.RAST.CDS.960 or Pseudomonas_A_stutzeri_MAG_01__testmultiplegenomes.RAST.CDS.244 or Pseudomonas_A_stutzeri_MAG_01__testmultiplegenomes.RAST.CDS.1231 or Pseudomonas_A_stutzeri_MAG_01__testmultiplegenomes.RAST.CDS.3995 or Pseudomonas_A_stutzeri_MAG_01__testmultiplegenomes.RAST.CDS.1865) or Pseudomonas_A_stutzeri_MAG_01__testmultiplegenomes.RAST.CDS.682

4. Glutaryl CoA acceptor 2 3 oxidoreductase decarboxylating, EC 1.3.99.7
   H+ + FAD + Glutaryl-CoA mitochondria → CO2 + FADH2 + Crotonoyl-CoA  (cytosol)
   Genes: (Pseudomonas_A_stutzeri_MAG_01__testmultiplegenomes.RAST.CDS.3070 or Pseudomonas_A_stutzeri_MAG_01__testmultiplegenomes.RAST.CDS.1675 or Pseudomonas_A_stutzeri_MAG_01__testmultiplegenomes.RAST.CDS.960 or Pseudomonas_A_stutzeri_MAG_01__testmultiplegenomes.RAST.CDS.244 or Pseudomonas_A_stutzeri_MAG_01__testmultiplegenomes.RAST.CDS.3995 or Pseudomonas_A_stutzeri_MAG_01__testmultiplegenomes.RAST.CDS.1231 or Pseudomonas_A_stutzeri_MAG_01__testmultiplegenomes.RAST.CDS.1865) or Pseudomonas_A_stutzeri_MAG_01__testmultiplegenomes.RAST.CDS.2788

5. Butanoyl CoA oxygen 2 oxidoreductase, EC 1.3.3.6, 1.3.8.1, 1.3.99.-
   FADH2 + Crotonoyl-CoA → H+ + FAD + Butanoyl-CoA  (cytosol)
   Genes: Pseudomonas_A_stutzeri_MAG_01__testmultiplegenomes.RAST.CDS.2180 or (Pseudomonas_A_stutzeri_MAG_01__testmultiplegenomes.RAST.CDS.244 or Pseudomonas_A_stutzeri_MAG_01__testmultiplegenomes.RAST.CDS.960 or Pseudomonas_A_stutzeri_MAG_01__testmultiplegenomes.RAST.CDS.3070 or Pseudomonas_A_stutzeri_MAG_01__testmultiplegenomes.RAST.CDS.1675 or Pseudomonas_A_stutzeri_MAG_01__testmultiplegenomes.RAST.CDS.1865 or Pseudomonas_A_stutzeri_MAG_01__testmultiplegenomes.RAST.CDS.1231 or Pseudomonas_A_stutzeri_MAG_01__testmultiplegenomes.RAST.CDS.3995) or (Pseudomonas_A_stutzeri_MAG_01__testmultiplegenomes.RAST.CDS.220 or Pseudomonas_A_stutzeri_MAG_01__testmultiplegenomes.RAST.CDS.2929)

6. S 3 Hydroxybutanoyl CoA hydro lyase, EC 4.2.1.-, 4.2.1.17, 4.2.1.55
   (S)-3-Hydroxybutanoyl-CoA → H2O + Crotonoyl-CoA  (cytosol)
   Genes: (Pseudomonas_A_stutzeri_MAG_01__testmultiplegenomes.RAST.CDS.241 or Pseudomonas_A_stutzeri_MAG_01__testmultiplegenomes.RAST.CDS.2822 or Pseudomonas_A_stutzeri_MAG_01__testmultiplegenomes.RAST.CDS.2977 or Pseudomonas_A_stutzeri_MAG_01__testmultiplegenomes.RAST.CDS.681 or Pseudomonas_A_stutzeri_MAG_01__testmultiplegenomes.RAST.CDS.2928) or (Pseudomonas_A_stutzeri_MAG_01__testmultiplegenomes.RAST.CDS.2173 or Pseudomonas_A_stutzeri_MAG_01__testmultiplegenomes.RAST.CDS.3534)

7. S 3 Hydroxybutanoyl CoA 3 epimerase, EC 5.1.2.3
   (S)-3-Hydroxybutanoyl-CoA ⇌ 3hbcoa_R  (cytosol)
   Genes: Pseudomonas_A_stutzeri_MAG_01__testmultiplegenomes.RAST.CDS.2928 or Pseudomonas_A_stutzeri_MAG_01__testmultiplegenomes.RAST.CDS.2977 or Pseudomonas_A_stutzeri_MAG_01__testmultiplegenomes.RAST.CDS.681

8. Octanoyl CoA oxygen 2 oxidoreductase, EC 1.3.3.6, 1.3.99.-, 1.3.99.13
   H+ + FAD + Octanoyl-CoA (n-C8:0CoA) ⇌ FADH2 + Trans-Oct-2-enoyl-CoA  (cytosol)
   Genes: Pseudomonas_A_stutzeri_MAG_01__testmultiplegenomes.RAST.CDS.2180 or (Pseudomonas_A_stutzeri_MAG_01__testmultiplegenomes.RAST.CDS.1675 or Pseudomonas_A_stutzeri_MAG_01__testmultiplegenomes.RAST.CDS.3070 or Pseudomonas_A_stutzeri_MAG_01__testmultiplegenomes.RAST.CDS.244 or Pseudomonas_A_stutzeri_MAG_01__testmultiplegenomes.RAST.CDS.960 or Pseudomonas_A_stutzeri_MAG_01__testmultiplegenomes.RAST.CDS.3995 or Pseudomonas_A_stutzeri_MAG_01__testmultiplegenomes.RAST.CDS.1231 or Pseudomonas_A_stutzeri_MAG_01__testmultiplegenomes.RAST.CDS.1865) or Pseudomonas_A_stutzeri_MAG_01__testmultiplegenomes.RAST.CDS.682

9. Lauroyl CoA acceptor 2 3 oxidoreductase, EC 1.3.3.6, 1.3.99.-, 1.3.99.13
   H+ + FAD + Dodecanoyl-CoA (n-C12:0CoA) ⇌ FADH2 + Trans-Dodec-2-enoyl-CoA  (cytosol)
   Genes: Pseudomonas_A_stutzeri_MAG_01__testmultiplegenomes.RAST.CDS.2180 or (Pseudomonas_A_stutzeri_MAG_01__testmultiplegenomes.RAST.CDS.1675 or Pseudomonas_A_stutzeri_MAG_01__testmultiplegenomes.RAST.CDS.3070 or Pseudomonas_A_stutzeri_MAG_01__testmultiplegenomes.RAST.CDS.960 or Pseudomonas_A_stutzeri_MAG_01__testmultiplegenomes.RAST.CDS.244 or Pseudomonas_A_stutzeri_MAG_01__testmultiplegenomes.RAST.CDS.3995 or Pseudomonas_A_stutzeri_MAG_01__testmultiplegenomes.RAST.CDS.1231 or Pseudomonas_A_stutzeri_MAG_01__testmultiplegenomes.RAST.CDS.1865) or Pseudomonas_A_stutzeri_MAG_01__testmultiplegenomes.RAST.CDS.682

10. Tetradecanoyl CoA acceptor 2 3 oxidoreductase, EC 1.3.3.6, 1.3.99.-, 1.3.99.13
   H+ + FAD + Tetradecanoyl-CoA (n-C14:0CoA) ⇌ FADH2 + Trans-Tetradec-2-enoyl-CoA  (cytosol)
   Genes: (Pseudomonas_A_stutzeri_MAG_01__testmultiplegenomes.RAST.CDS.1675 or Pseudomonas_A_stutzeri_MAG_01__testmultiplegenomes.RAST.CDS.3070 or Pseudomonas_A_stutzeri_MAG_01__testmultiplegenomes.RAST.CDS.960 or Pseudomonas_A_stutzeri_MAG_01__testmultiplegenomes.RAST.CDS.244 or Pseudomonas_A_stutzeri_MAG_01__testmultiplegenomes.RAST.CDS.3995 or Pseudomonas_A_stutzeri_MAG_01__testmultiplegenomes.RAST.CDS.1231 or Pseudomonas_A_stutzeri_MAG_01__testmultiplegenomes.RAST.CDS.1865) or Pseudomonas_A_stutzeri_MAG_01__testmultiplegenomes.RAST.CDS.682

11. Hexanoyl CoA acceptor 2 3 oxidoreductase, EC 1.3.3.6, 1.3.8.1, 1.3.99.-
   H+ + FAD + Hexanoyl-CoA (n-C6:0CoA) ⇌ FADH2 + Trans-Hex-2-enoyl-CoA  (cytosol)
   Genes: Pseudomonas_A_stutzeri_MAG_01__testmultiplegenomes.RAST.CDS.2180 or (Pseudomonas_A_stutzeri_MAG_01__testmultiplegenomes.RAST.CDS.1231 or Pseudomonas_A_stutzeri_MAG_01__testmultiplegenomes.RAST.CDS.3995 or Pseudomonas_A_stutzeri_MAG_01__testmultiplegenomes.RAST.CDS.1865 or Pseudomonas_A_stutzeri_MAG_01__testmultiplegenomes.RAST.CDS.3070 or Pseudomonas_A_stutzeri_MAG_01__testmultiplegenomes.RAST.CDS.1675 or Pseudomonas_A_stutzeri_MAG_01__testmultiplegenomes.RAST.CDS.244 or Pseudomonas_A_stutzeri_MAG_01__testmultiplegenomes.RAST.CDS.960) or (Pseudomonas_A_stutzeri_MAG_01__testmultiplegenomes.RAST.CDS.220 or Pseudomonas_A_stutzeri_MAG_01__testmultiplegenomes.RAST.CDS.2929) or Pseudomonas_A_stutzeri_MAG_01__testmultiplegenomes.RAST.CDS.682

12. Decanoyl CoA acceptor 2 3 oxidoreductase, EC 1.3.3.6, 1.3.99.-, 1.3.99.13
   H+ + FAD + Decanoyl-CoA (n-C10:0CoA) ⇌ FADH2 + Trans-Dec-2-enoyl-CoA  (cytosol)
   Genes: Pseudomonas_A_stutzeri_MAG_01__testmultiplegenomes.RAST.CDS.2180 or (Pseudomonas_A_stutzeri_MAG_01__testmultiplegenomes.RAST.CDS.1865 or Pseudomonas_A_stutzeri_MAG_01__testmultiplegenomes.RAST.CDS.1231 or Pseudomonas_A_stutzeri_MAG_01__testmultiplegenomes.RAST.CDS.3995 or Pseudomonas_A_stutzeri_MAG_01__testmultiplegenomes.RAST.CDS.960 or Pseudomonas_A_stutzeri_MAG_01__testmultiplegenomes.RAST.CDS.244 or Pseudomonas_A_stutzeri_MAG_01__testmultiplegenomes.RAST.CDS.3070 or Pseudomonas_A_stutzeri_MAG_01__testmultiplegenomes.RAST.CDS.1675) or Pseudomonas_A_stutzeri_MAG_01__testmultiplegenomes.RAST.CDS.682

Genes: Pseudomonas_A_stutzeri_MAG_01__testmultiplegenomes.RAST.CDS.240, Pseudomonas_A_stutzeri_MAG_01__testmultiplegenomes.RAST.CDS.4029, Pseudomonas_A_stutzeri_MAG_01__testmultiplegenomes.RAST.CDS.2181, Pseudomonas_A_stutzeri_MAG_01__testmultiplegenomes.RAST.CDS.3895, Pseudomonas_A_stutzeri_MAG_01__testmultiplegenomes.RAST.CDS.2978, Pseudomonas_A_stutzeri_MAG_01__testmultiplegenomes.RAST.CDS.2180, Pseudomonas_A_stutzeri_MAG_01__testmultiplegenomes.RAST.CDS.244, Pseudomonas_A_stutzeri_MAG_01__testmultiplegenomes.RAST.CDS.960, Pseudomonas_A_stutzeri_MAG_01__testmultiplegenomes.RAST.CDS.3070, Pseudomonas_A_stutzeri_MAG_01__testmultiplegenomes.RAST.CDS.1675, Pseudomonas_A_stutzeri_MAG_01__testmultiplegenomes.RAST.CDS.1865, Pseudomonas_A_stutzeri_MAG_01__testmultiplegenomes.RAST.CDS.1231, Pseudomonas_A_stutzeri_MAG_01__testmultiplegenomes.RAST.CDS.3995, Pseudomonas_A_stutzeri_MAG_01__testmultiplegenomes.RAST.CDS.220, Pseudomonas_A_stutzeri_MAG_01__testmultiplegenomes.RAST.CDS.2929, Pseudomonas_A_stutzeri_MAG_01__testmultiplegenomes.RAST.CDS.682, Pseudomonas_A_stutzeri_MAG_01__testmultiplegenomes.RAST.CDS.241, Pseudomonas_A_stutzeri_MAG_01__testmultiplegenomes.RAST.CDS.2822, Pseudomonas_A_stutzeri_MAG_01__testmultiplegenomes.RAST.CDS.2977, Pseudomonas_A_stutzeri_MAG_01__testmultiplegenomes.RAST.CDS.681, Pseudomonas_A_stutzeri_MAG_01__testmultiplegenomes.RAST.CDS.2928, Pseudomonas_A_stutzeri_MAG_01__testmultiplegenomes.RAST.CDS.2788, Pseudomonas_A_stutzeri_MAG_01__testmultiplegenomes.RAST.CDS.2173, Pseudomonas_A_stutzeri_MAG_01__testmultiplegenomes.RAST.CDS.3534

Subsystem: Fatty Acid Degradation